Ascorbate and aldarate metabolism in Lactobacillus rhamnosus LRHMDP3
Subsystem of AGORA2 Lactobacillus rhamnosus LRHMDP3, a genome-scale metabolic model of Lactobacillus rhamnosus LRHMDP3, version 2.01. It holds 4 reactions and 3 genes.
Reactions are grouped by the subsystem they have in other AGORA2 strains.

1. L-ascorbate 6-phosphate lactonase, EC 3.1.1.-
   L-ascorbate-6-phosphate + H2O → 3-keto-L-gulonate-6-phosphate + H+  (cytoplasm)
   Genes: LRHMDP3_RS07860

2. glucarate dehydratase, EC 4.2.1.40
   D-glucarate(2-) → 5-Dehydro-4-deoxy-D-glucarate + H2O  (cytoplasm)
   Genes: WP_005716952.1

3. D-glucarate hydro-lyase, EC 4.2.1.40
   D-glucarate(2-) → 2-Dehydro-3-deoxy-D-glucarate + H2O  (cytoplasm)
   Genes: WP_005716952.1

4. L-Gulono-1,4-lactone lactonohydrolase
   L-gulono-1,4-lactone + H2O ⇌ L-gulonate + H+  (cytoplasm)
   Genes: WP_005717173.1